One subsystem of Pelethosoma_merdigallinarum_corn_gapFilled_adapted (ParkinsonLab/Chicken_microbiome), a genome-scale metabolic model of an organism or community that the file does not name: 12 reactions and 1 gene.
The model file names no subsystems; reactions are grouped by the subsystem or pathway that their identifiers have in BiGG, VMH, KEGG or MetaCyc, so a group may be only a fragment of its pathway.

1. (3R)-3-Hydroxybutanoyl-[acyl-carrier-protein] hydro-lyase, EC 2.3.1.85, 2.3.1.86
   D-3-Hydroxyhexanoyl-[acp] ⇌ H2O + (2E)-Hexenoyl-[acp]  (cytosol)
   Genes: k141_293_10312_9491
   KEGG R04954; MetaNetX MNXR94887

2. (3R)-3-Hydroxypalmitoyl-[acyl-carrier-protein] hydro-lyase, EC 2.3.1.85, 2.3.1.86
   R-3-hydroxypalmitoyl-acyl-carrierprotein- ⇌ H2O + (2E)-Hexadecenoyl-[acp]  (cytosol)
   Genes: k141_293_10312_9491
   KEGG R04544; MetaNetX MNXR94881

3. (3R)-3-Hydroxybutanoyl-[acyl-carrier-protein] hydro-lyase, EC 2.3.1.85, 2.3.1.86
   (R)-3-Hydroxyoctanoyl-[acyl-carrier protein] → H2O + (2E)-Octenoyl-[acp]  (cytosol)
   Genes: k141_293_10312_9491
   KEGG R04537; MetaNetX MNXR94888

4. (3R)-3-Hydroxypalmitoyl-[acyl-carrier-protein] hydro-lyase, EC 2.3.1.85, 2.3.1.86
   HMA ⇌ H2O + (2E)-Tetradecenoyl-[acp]  (cytosol)
   Genes: k141_293_10312_9491
   KEGG R04568; MetaNetX MNXR94879

5. (3R)-3-Hydroxypalmitoyl-[acyl-carrier-protein]:NADP+ oxidoreductase, EC 2.3.1.85, 2.3.1.86
   NADP + R-3-hydroxypalmitoyl-acyl-carrierprotein- ⇌ H+ + NADPH + 3-oxohexadecanoyl-acp  (cytosol)
   Genes: k141_293_10312_9491
   KEGG R04543; MetaNetX MNXR94946

6. (3R)-3-Hydroxyhexanoyl-[acyl-carrier-protein]:NADP+ oxidoreductase, EC 2.3.1.85, 2.3.1.86
   NADP + D-3-Hydroxyhexanoyl-[acp] ⇌ H+ + NADPH + 3-Oxohexanoyl-[acp]  (cytosol)
   Genes: k141_293_10312_9491
   KEGG R04953; MetaNetX MNXR94952

7. (3R)-3-Hydroxydecanoyl-[acyl-carrier-protein]:NADP+ oxidoreductase, EC 2.3.1.85, 2.3.1.86
   H+ + NADPH + 3-oxodecanoyl-acp → NADP + (R)-3-Hydroxydecanoyl-[acyl-carrier protein]  (cytosol)
   Genes: k141_293_10312_9491
   KEGG R04534; MetaNetX MNXR94941

8. (3R)-3-Hydroxybutanoyl-[acyl-carrier-protein] hydro-lyase, EC 2.3.1.85, 2.3.1.86
   (R)-3-Hydroxydecanoyl-[acyl-carrier protein] ⇌ H2O + (2E)-Decenoyl-[acp]  (cytosol)
   Genes: k141_293_10312_9491
   KEGG R04535; MetaNetX MNXR94876

9. (3R)-3-Hydroxybutanoyl-[acyl-carrier protein]:NADP+ oxidoreductase, EC 2.3.1.85, 2.3.1.86
   NADP + (R)-3-Hydroxybutanoyl-[acyl-carrier protein] ⇌ H+ + NADPH + Acetoacetyl-ACP  (cytosol)
   Genes: k141_293_10312_9491
   KEGG R04533; MetaNetX MNXR94951

10. (3R)-3-Hydroxydodecanoyl-[acyl-carrier-protein]:NADP+ oxidoreductase, EC 2.3.1.85, 2.3.1.86
   NADP + D-3-Hydroxydodecanoyl-[acp] ⇌ H+ + NADPH + 3-oxododecanoyl-acp  (cytosol)
   Genes: k141_293_10312_9491
   KEGG R04964; MetaNetX MNXR94942

11. (3R)-3-Hydroxyoctanoyl-[acyl-carrier-protein]:NADP+ oxidoreductase, EC 2.3.1.85, 2.3.1.86
   NADP + (R)-3-Hydroxyoctanoyl-[acyl-carrier protein] ⇌ H+ + NADPH + 3-oxooctanoyl-acp  (cytosol)
   Genes: k141_293_10312_9491
   KEGG R04536; MetaNetX MNXR94953

12. (3R)-3-Hydroxytetradecanoyl-[acyl-carrier-protein]:NADP+ oxidoreductase, EC 2.3.1.85, 2.3.1.86
   NADP + HMA ⇌ H+ + NADPH + 3-oxotetradecanoyl-acp  (cytosol)
   Genes: k141_293_10312_9491
   KEGG R04566; MetaNetX MNXR94944

Subsystem: PWY-8427